A KEGG organism pathway
Organism: Rahnella aceris ZF458 (Prokaryotes > Bacteria > Enterobacteria > Rahnella)
Projected from a reference pathway through KEGG orthologs, so not all of it need apply to this organism.

## Reaction sequence 1
1) GTP => 2,5-Diamino-6-(5-phospho-D-ribosylamino)pyrimidin-4(3H)-one. GTP + 4 H2O <=> Formate + 2,5-Diamino-6-(5-phospho-D-ribosylamino)pyrimidin-4(3H)-one + 2 Orthophosphate (R00425, EC 3.5.4.25). Catalysed by GTP cyclohydrolase II: ribA (JHW33_04175).
2) 2,5-Diamino-6-(5-phospho-D-ribosylamino)pyrimidin-4(3H)-one => 5-Amino-6-(5'-phosphoribosylamino)uracil. 2,5-Diamino-6-(5-phospho-D-ribosylamino)pyrimidin-4(3H)-one + H2O <=> 5-Amino-6-(5'-phosphoribosylamino)uracil + Ammonia (R03459, EC 3.5.4.26). Catalysed by diaminohydroxyphosphoribosylaminopyrimidine deaminase / 5-amino-6-(5-phosphoribosylamino)uracil reductase: ribD (JHW33_11095).
3) 5-Amino-6-(5'-phosphoribosylamino)uracil => 5-Amino-6-(5'-phospho-D-ribitylamino)uracil. 5-Amino-6-(5'-phospho-D-ribitylamino)uracil + NADP+ <=> 5-Amino-6-(5'-phosphoribosylamino)uracil + NADPH + H+ (R03458, EC 1.1.1.193). Catalysed by diaminohydroxyphosphoribosylaminopyrimidine deaminase / 5-amino-6-(5-phosphoribosylamino)uracil reductase: ribD.
4) 5-Amino-6-(5'-phospho-D-ribitylamino)uracil => 5-Amino-6-(1-D-ribitylamino)uracil. 5-Amino-6-(5'-phospho-D-ribitylamino)uracil + H2O <=> 5-Amino-6-(1-D-ribitylamino)uracil + Orthophosphate (R07280, EC 3.1.3.104). Catalysed by FMN hydrolase / 5-amino-6-(5-phospho-D-ribitylamino)uracil phosphatase: JHW33_24525; FMN hydrolase / 5-amino-6-(5-phospho-D-ribitylamino)uracil phosphatase: yigB (JHW33_15575).
5) New starting compound: D-Ribulose 5-phosphate => L-3,4-Dihydroxybutan-2-one 4-phosphate. D-Ribulose 5-phosphate <=> L-3,4-Dihydroxybutan-2-one 4-phosphate + Formate (R07281, EC 4.1.99.12). Catalysed by 3,4-dihydroxy 2-butanone 4-phosphate synthase: ribB (JHW33_19735).
6) 5-Amino-6-(1-D-ribitylamino)uracil + L-3,4-Dihydroxybutan-2-one 4-phosphate => 6,7-Dimethyl-8-(D-ribityl)lumazine. 5-Amino-6-(1-D-ribitylamino)uracil + L-3,4-Dihydroxybutan-2-one 4-phosphate <=> 6,7-Dimethyl-8-(D-ribityl)lumazine + 2 H2O + Orthophosphate (R04457, EC 2.5.1.78). Catalysed by 6,7-dimethyl-8-ribityllumazine synthase: ribE (JHW33_11090).
7) 6,7-Dimethyl-8-(D-ribityl)lumazine => Riboflavin. 2 6,7-Dimethyl-8-(D-ribityl)lumazine <=> Riboflavin + 5-Amino-6-(1-D-ribitylamino)uracil (R00066, EC 2.5.1.9). Catalysed by riboflavin synthase: JHW33_07905.
8) Riboflavin => FMN. ATP + Riboflavin <=> ADP + FMN (R00549, EC 2.7.1.26). Catalysed by riboflavin kinase / FMN adenylyltransferase: ribF (JHW33_13130).
9) FMN => FAD. ATP + FMN <=> Diphosphate + FAD (R00161, EC 2.7.7.2). Catalysed by riboflavin kinase / FMN adenylyltransferase: ribF.

## Further reactions
FMN => Riboflavin. FMN + H2O <=> Riboflavin + Orthophosphate (R00548, EC 3.1.3.102, 3.1.3.2). Catalysed by acid phosphatase (class B): aphA (JHW33_09695); acid phosphatase (class A): JHW33_07525, JHW33_19375, JHW33_24220; FMN hydrolase / 5-amino-6-(5-phospho-D-ribitylamino)uracil phosphatase: JHW33_24525; FMN hydrolase / 5-amino-6-(5-phospho-D-ribitylamino)uracil phosphatase: yigB.
Riboflavin => Reduced riboflavin. Reduced riboflavin + NADP+ <=> Riboflavin + NADPH + H+ (R05707, EC 1.5.1.41). Catalysed by NAD(P)H-flavin reductase: fre (JHW33_15145).
FMN => Reduced FMN. Reduced FMN + NAD+ <=> FMN + NADH + H+ (R05705, EC 1.5.1.41). Catalysed by NAD(P)H-flavin reductase: fre.
Dimethylallyl phosphate + Reduced FMN => Prenylated FMNH2. Dimethylallyl phosphate + Reduced FMN <=> Prenylated FMNH2 + Orthophosphate (R11225, EC 2.5.1.129). Catalysed by flavin prenyltransferase: JHW33_00685.
FMN => Reduced FMN. Reduced FMN + NADP+ <=> FMN + NADPH + H+ (R05706, EC 1.5.1.38). Catalysed by FMN reductase: ssuE (JHW33_01930).
Riboflavin => Reduced riboflavin. Reduced riboflavin + NAD+ <=> Riboflavin + NADH + H+ (R09750, EC 1.5.1.41). Catalysed by NAD(P)H-flavin reductase: fre.
Dimethylallyl diphosphate => Dimethylallyl phosphate. Dimethylallyl diphosphate + H2O <=> Dimethylallyl phosphate + Orthophosphate (R12896, EC 3.6.1.-). Catalysed by ADP-ribose diphosphatase: nudF (JHW33_19765).
Prenol => Dimethylallyl phosphate. Prenol + ATP <=> Dimethylallyl phosphate + ADP (R12897, EC 2.7.1.-). Catalysed by hydroxyethylthiazole kinase: thiM (JHW33_22030).

Name of this pathway: Riboflavin metabolism - Rahnella aceris ZF458
KEGG pathway race00740
Class: Metabolism > Metabolism of cofactors and vitamins

## Modules complete in this genome
Riboflavin biosynthesis, plants and bacteria, GTP => riboflavin/FMN/FAD (M00125)
